Arginine and proline metabolism in Acinetobacter baumannii AB5711
Subsystem of AGORA2 Acinetobacter baumannii AB5711, a genome-scale metabolic model of Acinetobacter baumannii AB5711, version 2.01. It holds 26 reactions and 30 genes.

1. trans-4-Hydroxy-L-proline 2-epimerase, EC 5.1.1.8
   trans-4-hydroxy-L-proline <=> cis-4-Hydroxy-D-proline  (cytosol)
   Genes: H021_RS0115240

2. cis-4-Hydroxy-D-proline:oxygen oxidoreductase (deaminating), EC 1.4.3.3
   cis-4-Hydroxy-D-proline + O2 => 1-Pyrroline-4-hydroxy-2-carboxylate + Hydrogen peroxide + proton  (cytosol)
   Genes: H021_RS0115245

3. 1-Pyrroline-4-hydroxy-2-carboxylate aminohydrolase (decyclizing), EC 3.5.4.22
   1-Pyrroline-4-hydroxy-2-carboxylate + Water + proton <=> 2,5-Dioxopentanoate + Ammonium  (cytosol)
   Genes: H021_RS0115225

4. 5-deoxyadenosine nuclosidase
   5-Deoxyadenosine + Water => 5-deoxyribose + Adenine  (cytosol)

5. acetylglutamate kinase, EC 2.7.2.8
   N-acetyl-L-glutamate(2-) + ATP => N-acetyl-L-gamma-glutamyl phosphate(3-) + ADP  (cytosol)
   Genes: 1116236.3.1325_19_1.peg

6. acetylornithine transaminase, EC 2.6.1.11
   N(2)-acetyl-L-ornithine + 2-Oxoglutarate <=> 2-acetamido-5-oxopentanoate + L-glutamate  (cytosol)
   Genes: 1116236.3.3621_7.peg

7. glutamate 5-kinase, EC 2.7.2.11
   ATP + L-glutamate => ADP + L-Glutamate 5-phosphate  (cytosol)
   Genes: 1116236.3.2026.peg

8. Glutamate-5-semialdehyde dehydrogenase, reversible, EC 1.2.1.41
   L-Glutamate 5-phosphate + proton + Nicotinamide adenine dinucleotide phosphate - reduced <=> L-Glutamate 5-semialdehyde + Nicotinamide adenine dinucleotide phosphate + hydrogenphosphate  (cytosol)
   Genes: 1116236.3.271.peg

9. Adenosylmethionine Decarboxylase, EC 4.1.1.50
   S-Adenosyl-L-methionine + proton => S-Adenosylmethioninamine + Carbon dioxide  (cytosol)

10. allophanate hydrolase, EC 3.5.1.54
   Allophanate + Water + 3 proton => 2 Carbon dioxide + 2 Ammonium  (cytosol)
   Genes: H021_RS0115055 or (H021_RS0114965 and H021_RS0114965)

11. Arginine deiminase, EC 3.5.3.6
   L-arginine + Water => L-citrulline + Ammonium  (cytosol)

12. Arginine succinyltransferase, EC 2.3.1.109
   L-arginine + Succinyl-CoA => Coenzyme A + proton + N2-Succinyl-L-arginine  (cytosol)
   Genes: H021_RS0103905

13. Succinylarginine dihydrolase, EC 2.6.1.69
   2 Water + 2 proton + N2-Succinyl-L-arginine => Carbon dioxide + 2 Ammonium + N2-Succinyl-L-ornithine  (cytosol)
   Genes: H021_RS0103915

14. Succinylornithine transaminase, EC 2.6.1.81
   2-Oxoglutarate + N2-Succinyl-L-ornithine => L-glutamate + N2-Succinyl-L-glutamate 5-semialdehyde  (cytosol)
   Genes: H021_RS0103900

15. Succinylglutamic semialdehyde dehydrogenase, EC 1.2.1.71
   Water + Nicotinamide adenine dinucleotide + N2-Succinyl-L-glutamate 5-semialdehyde => 2 proton + Nicotinamide adenine dinucleotide - reduced + N2-Succinyl-L-glutamate  (cytosol)
   Genes: H021_RS0103910

16. Succinylglutamate desuccinylase, EC 3.5.1.96
   Water + N2-Succinyl-L-glutamate => L-glutamate + Succinate  (cytosol)
   Genes: H021_RS0103920

17. Carbamate kinase, EC 2.7.2.2
   ATP + Carbon dioxide + Ammonium <=> ADP + Carbamoyl phosphate + 2 proton  (cytosol)

18. L-Erythro-4-Hydroxyglutamate:2-Oxoglutarate Aminotransferase, EC 2.6.1.1
   2-Oxoglutarate + erythro-4-hydroxy-L-glutamate(1-) => 4-hydroxy-2-oxoglutarate(2-) + L-glutamate  (cytosol)
   Genes: H021_RS0115910 or H021_RS0110680 or H021_RS0102340 or H021_RS0107380 or H021_RS0116155

19. 2-dehydro-3-deoxy-phosphogluconate aldolase, EC 4.1.2.14
   4-hydroxy-2-oxoglutarate(2-) <=> glyoxylate + Pyruvate  (cytosol)
   Genes: H021_RS0101470 and H021_RS0101470

20. methylthioadenosine nucleosidase, EC 3.2.2.16
   5-Methylthioadenosine + Water => 5-Methylthio-D-ribose + Adenine  (cytosol)
   Genes: H021_RS0100095 and H021_RS0100095

21. ornithine transaminase, EC 2.6.1.13
   2-Oxoglutarate + Ornithine => L-Glutamate 5-semialdehyde + L-glutamate  (cytosol)

22. L-ProlineNADP+ 5-oxidoreductase, EC 1.5.1.2
   Nicotinamide adenine dinucleotide phosphate + L-proline <=> 1-Pyrroline-5-carboxylate + 2 proton + Nicotinamide adenine dinucleotide phosphate - reduced  (cytosol)
   Genes: H021_RS0102090 or H021_RS0114690

23. L-ProlineNAD+ 5-Oxidoreductase, EC 1.5.1.2, 1.5.99.8
   Nicotinamide adenine dinucleotide + L-proline => 1-Pyrroline-5-carboxylate + 2 proton + Nicotinamide adenine dinucleotide - reduced  (cytosol)
   Genes: H021_RS0102090 or H021_RS0114690

24. Proline Dehydrogenase, EC 1.5.-.-, 1.5.99.8
   Flavin adenine dinucleotide oxidized + L-proline => 1-Pyrroline-5-carboxylate + Flavin adenine dinucleotide reduced + proton  (cytosol)
   Genes: H021_RS0116760

25. Proline dehydrogenase (trans-4-Hydroxy-L-proline), EC 1.5.99.8
   trans-4-hydroxy-L-proline + Flavin adenine dinucleotide oxidized <=> L-1-Pyrroline-3-hydroxy-5-carboxylate + Flavin adenine dinucleotide reduced + proton  (cytosol)
   Genes: H021_RS0116760

26. urease, EC 3.5.1.5
   Water + 2 proton + Urea => Carbon dioxide + 2 Ammonium  (cytosol)
   Genes: (H021_RS0105495 and H021_RS0105500 and unknown gene) or (H021_RS0105520 and H021_RS0105490 and H021_RS0105515 and H021_RS0105510)